peptidoglycan maturation (meso-diaminopimelate containing) in Klebsiella oxytoca
Subsystem of Klebsiella_oxytoca_Metacyc (JunGeng/Microbiota-D3), a genome-scale metabolic model of Klebsiella oxytoca. It holds 5 reactions and 13 genes.

reaction | equation | compartment | EC | gene rule | PMID
RXN-16659: peptidoglycan DD-transpeptidase | CPD-17927 + CPD-17931 -> a nascent peptidoglycan with D,D cross-links (meso-diaminopimelate containing) + D-alanine | system | 3.4.16.4 | WP_009654857.1 or WP_014228847.1 or WP_047722881.1 or WP_047724409.1 | -
RXN-16649: D-alanyl-D-alanine carboxypeptidase;peptidoglycan DD-carboxypeptidase | CPD-17927 + H2O -> CPD-17926 + D-alanine | system | 3.4.16.4 | WP_009654857.1 or WP_014228398.1 or WP_014228847.1 or WP_014837555.1 or WP_032721350.1 or WP_047722881.1 or WP_047724409.1 or WP_088168343.1 | -
RXN-16665: murein transpeptidase | CPD-17926 + glycine -> a nascent peptidoglycan with (L-alanyl-gamma-D-glutamyl-meso-2,6-diaminopimeloyl-glycine) tetrapeptide + D-alanine | system | - | WP_004130773.1 or WP_029946911.1 or WP_032748916.1 or WP_047723403.1 or WP_047723655.1 | -
RXN-16664: L,D carboxypeptidase;L,D-carboxypeptidase;L, D carboxypeptidase | CPD-17926 + H2O -> a nascent peptidoglycan with (L-alanyl-gamma-D-glutamyl-meso-2,6-diaminopimelate) tripeptide + D-alanine | system | 3.4.17.13 | WP_004130773.1 or WP_029946911.1 or WP_032748916.1 or WP_047723403.1 or WP_047723655.1 | -
RXN-16660: L,D transpeptidase | CPD-17926 + CPD-17931 -> a nascent peptidoglycan with L,D cross links (meso-diaminopimelate containing) + D-alanine | system | - | WP_032748916.1 or WP_047723655.1 | -

Genes: WP_004130773.1, WP_029946911.1, WP_032748916.1, WP_047723403.1, WP_047723655.1, WP_009654857.1, WP_014228847.1, WP_047722881.1, WP_047724409.1, WP_014228398.1, WP_014837555.1, WP_032721350.1, WP_088168343.1